Path2Models BMID000000140605: Biosynthesis of vancomycin group antibiotics
Organism: Legionella pneumophila (strain Paris)
1 reaction and 1 gene.
The model assigns no subsystems; reactions are grouped by the KEGG pathway of their KEGG reaction, so a group may be only a fragment of its pathway. Arrows are two-way because the pipeline did not curate directions.

1. dTDPglucose 4,6-hydro-lyase (MNXR5009_i), EC 4.2.1.46
   H2O + dTDP-4-dehydro-6-deoxy-alpha-D-glucose ⇌ dTDP-alpha-D-glucose  (intracellular)
   Genes: lpp0824
   KEGG R06513